One subsystem of AGORA2 Escherichia coli KTE166, a genome-scale metabolic model of Escherichia coli KTE166, version 2.01: 13 reactions and 14 genes.

reaction | equation | compartment | EC | gene rule | PMID
adenylsuccinate lyase | N6-(1,2-Dicarboxyethyl)-AMP <-> AMP + Fumarate | cytosol | 4.3.2.2 | (WP_000423742.1 or WKI_RS16345) or (WKI_RS16345 or WP_000423742.1) | -
adenylosuccinate lyase | (S)-2-[5-Amino-1-(5-phospho-D-ribosyl)imidazole-4-carboxamido]succinate <-> 5-Amino-1-(5-Phospho-D-ribosyl)imidazole-4-carboxamide + Fumarate | cytosol | 4.3.2.2 | (WKI_RS16345 or WP_000423742.1) or (WP_000423742.1 or WKI_RS16345) | -
Phosphoribosylaminoimidazolecarboxamide Formyltransferase | 10-Formyltetrahydrofolate + 5-Amino-1-(5-Phospho-D-ribosyl)imidazole-4-carboxamide <-> 5-Formamido-1-(5-phospho-D-ribosyl)imidazole-4-carboxamide + 5,6,7,8-Tetrahydrofolate | cytosol | 2.1.2.3 | 1169397.3.4277_12.peg | -
IMP Cyclohydrolase | Water + IMP <-> 5-Formamido-1-(5-phospho-D-ribosyl)imidazole-4-carboxamide | cytosol | 2.1.2.3, 3.5.4.10 | 1169397.3.4277_12.peg | -
Glutamine Phosphoribosyldiphosphate Amidotransferase | L-glutamine + Water + 5-Phospho-alpha-D-ribose 1-diphosphate -> L-glutamate + Diphosphate + 5-Phospho-beta-D-ribosylamine | cytosol | 2.4.2.14 | 1169397.3.2525.peg | -
phosphoribosylglycinamide synthetase | ATP + Glycine + 5-Phospho-beta-D-ribosylamine -> ADP + N1-(5-Phospho-D-ribosyl)glycinamide + proton + hydrogenphosphate | cytosol | 6.3.4.13 | 1169397.3.4276.peg | -
phosphoribosylglycinamide formyltransferase, irreversible | 10-Formyltetrahydrofolate + N1-(5-Phospho-D-ribosyl)glycinamide -> N2-Formyl-N1-(5-phospho-D-ribosyl)glycinamide + proton + 5,6,7,8-Tetrahydrofolate | cytosol | 2.1.2.2 | 1169397.3.2049_4.peg or 1169397.3.2694_3.peg | -
Phosphoribosylformylglycinamidine Synthase | ATP + N2-Formyl-N1-(5-phospho-D-ribosyl)glycinamide + L-glutamine + Water -> ADP + 2-(Formamido)-N1-(5-phospho-D-ribosyl)acetamidine + L-glutamate + proton + hydrogenphosphate | cytosol | 6.3.5.3 | 1169397.3.2754_5_6.peg or 1169397.3.2754_5_6.peg | -
phosphoribosylaminoimidazole synthase | ATP + 2-(Formamido)-N1-(5-phospho-D-ribosyl)acetamidine -> ADP + 5-amino-1-(5-phospho-D-ribosyl)imidazole + 2 proton + hydrogenphosphate | cytosol | 6.3.3.1 | 1169397.3.2693_8.peg | -
Phosphoribosylaminoimidazole carboxylase | 5-amino-1-(5-phospho-D-ribosyl)imidazole + ATP + Bicarbonate -> 5-amino-1-(5-phospho-D-ribosyl)imidazole-4-carboxylate + ADP + proton + hydrogenphosphate | cytosol | 4.1.1.21 | 1169397.3.628_9.peg | -
phosphoribosylaminoimidazolesuccinocarboxamide synthase | 5-amino-1-(5-phospho-D-ribosyl)imidazole-4-carboxylate + L-aspartate + ATP -> (S)-2-[5-Amino-1-(5-phospho-D-ribosyl)imidazole-4-carboxamido]succinate + ADP + proton + hydrogenphosphate | cytosol | 6.3.2.6 | 1169397.3.2665_10.peg | -
GAR transformylase-T | ATP + Formate + N1-(5-Phospho-D-ribosyl)glycinamide -> ADP + N2-Formyl-N1-(5-phospho-D-ribosyl)glycinamide + proton + hydrogenphosphate | cytosol | 2.1.2.- | WKI_RS12670 or WP_000173475.1 | -
Insosine Kinase | ATP + Inosine -> ADP + proton + IMP | cytosol | 2.7.1.73 | WKI_RS19700 | -

Genes: WP_000423742.1, WKI_RS16345, 1169397.3.4277_12.peg, 1169397.3.628_9.peg, 1169397.3.2049_4.peg, 1169397.3.2694_3.peg, WKI_RS12670, WP_000173475.1, 1169397.3.2525.peg, WKI_RS19700, 1169397.3.4276.peg, 1169397.3.2693_8.peg, 1169397.3.2665_10.peg, 1169397.3.2754_5_6.peg

Subsystem: Purine synthesis